N-Glycan biosynthesis in Lacinutrix sp. (strain 5H-3-7-4)
Subsystem of Path2Models BMID000000141958, a genome-scale metabolic model of Lacinutrix sp. (strain 5H-3-7-4). It holds 1 reaction and 2 genes.
The model assigns no subsystems; reactions are grouped by the KEGG pathway of their KEGG reaction, so a group may be only a fragment of its pathway. Arrows are two-way because the pipeline did not curate directions.

reaction | equation | compartment | EC | gene rule | PMID
GDPmannose:dolichyl-phosphate O-beta-D-mannosyltransferase | H(+) + GDP-alpha-D-mannose + Dolichyl phosphate <-> Dolichyl phosphate D-mannose + GDP(2-) | intracellular | 2.4.1.83 | Lacal_1280 or Lacal_1787 | -